KBase model GCF_000011985.1: Glycine, serine and threonine metabolism
Organism: Lactobacillus acidophilus NCFM
14 reactions and 13 genes.
The model file names no subsystems; reactions are grouped by the subsystem or pathway that their identifiers have in BiGG, VMH, KEGG or MetaCyc, so a group may be only a fragment of its pathway.

1. ATP:L-aspartate 4-phosphotransferase, EC 2.7.2.4
   ATP + L-Aspartate <=> ADP + 4-Phospho-L-aspartate  (cytosol)
   Genes: LBA1215 and LBA0850

2. L-Aspartate-4-semialdehyde:NADP+ oxidoreductase (phosphorylating), EC 1.2.1.11
   NADPH + H+ + 4-Phospho-L-aspartate => NADP + Phosphate + L-Aspartate4-semialdehyde  (cytosol)
   Genes: LBA0857

3. L-Homoserine:NAD+ oxidoreductase, EC 1.1.1.3
   NAD + L-Homoserine <=> NADH + H+ + L-Aspartate4-semialdehyde  (cytosol)
   Genes: LBA1212

4. L-Homoserine:NADP+ oxidoreductase, EC 1.1.1.3
   NADP + L-Homoserine <=> NADPH + H+ + L-Aspartate4-semialdehyde  (cytosol)
   Genes: LBA1212

5. ATP:(R)-glycerate 3-phosphotransferase, EC 2.7.1.31
   ATP + Glycerate <=> ADP + H+ + 3-Phosphoglycerate  (cytosol)
   Genes: LBA0723

6. 5,10-Methylenetetrahydrofolate:glycine hydroxymethyltransferase, EC 2.1.2.1
   H2O + Glycine + 5-10-Methylenetetrahydrofolate <=> L-Serine + Tetrahydrofolate  (cytosol)
   Genes: LBA0261

7. L-serine ammonia-lyase, EC 4.2.1.13, 4.3.1.17, 4.3.1.19
   L-Serine <=> NH3 + Pyruvate  (cytosol)
   Genes: LBA1397 and LBA1398

8. L-serine hydro-lyase [adding 1-C-(indol-3-yl)glycerol 3-phosphate; L-tryptophan and glyceraldehyde-3-phosphate-forming], EC 4.2.1.20
   L-Serine + Indoleglycerol phosphate => H2O + L-Tryptophan + Glyceraldehyde3-phosphate  (cytosol)

9. D-Glycerate:NADP+ 2-oxidoreductase, EC 1.1.1.79, 1.1.1.81
   NADP + Glycerate <=> NADPH + H+ + Hydroxypyruvate  (cytosol)
   Genes: LBA0942

10. D-Glycerate:NAD+ 2-oxidoreductase, EC 1.1.1.26, 1.1.1.29, 1.1.1.81
   NAD + Glycerate <=> NADH + H+ + Hydroxypyruvate  (cytosol)
   Genes: LBA0942

11. ATP:L-homoserine O-phosphotransferase, EC 2.7.1.39
   ATP + L-Homoserine <=> ADP + H+ + O-Phospho-L-homoserine  (cytosol)
   Genes: LBA1211

12. O-phospho-L-homoserine phosphate-lyase (adding water;L-threonine-forming), EC 4.2.3.1, 4.2.99.2
   H2O + O-Phospho-L-homoserine => Phosphate + L-Threonine  (cytosol)
   Genes: LBA1214

13. L-cystathionine cysteine-lyase (deaminating; 2-oxobutanoate-forming), EC 4.4.1.1
   H2O + Cystathionine => NH3 + L-Cysteine + 2-Oxobutyrate  (cytosol)
   Genes: LBA1090 and LBA1089

14. Succinyl-CoA:glycine C-succinyl-transferase(decarboxylating), EC 2.3.1.37
   Glycine + H+ + Succinyl-CoA => CoA + CO2 + 5-Aminolevulinate  (cytosol)